2828363.26 (emmamglass/ProbioticsAndWomensHealth): Butanoate metabolism
Organism: Corynebacterium kroppenstedtii
5 reactions and 2 genes.
The model file names no subsystems; reactions are grouped by the subsystem or pathway that their identifiers have in BiGG, VMH, KEGG or MetaCyc, so a group may be only a fragment of its pathway.
The model names genes by KEGG entries, such as ckp:ckrop_0254. These are probably homologs, not this organism's own genes.

1. (S)-2-Hydroxy-2-Methyl-3-Oxobutanoate Carboxy-Lyase, EC 4.1.1.5
   H+ + (2S)-2-hydroxy-2-methyl-3-oxobutanoate -> (-)-acetoin + CO2  (cytosol)
   Genes: ckp:ckrop_0254

2. (R)-Acetoin:NAD+ oxidoreductase, EC 1.1.1.303
   NAD + (-)-acetoin <-> NADH + H+ + DTYL  (cytosol)
   Genes: ckp:ckrop_1425

3. Acetoin:NAD+ oxidoreductase, EC 1.1.1.-, 1.1.1.304, 1.1.1.5
   ACTN + NAD <-> DTYL + NADH + H+  (cytosol)
   Genes: ckp:ckrop_1425

4. (S,S)-Butane-2,3-diol:NAD+ oxidoreductase, EC 1.1.1.76
   (S,S)-2,3-Butanediol + NAD <-> NADH + H+ + ACTN  (cytosol)
   Genes: ckp:ckrop_1425

5. (R,R)-Butane-2,3-diol:NAD+ oxidoreductase, EC 1.1.1.4
   BDOH + NAD <-> NADH + H+ + ACTN  (cytosol)
   Genes: ckp:ckrop_1425

Genes: ckp:ckrop_0254, ckp:ckrop_1425